One subsystem of reconC (resendislab/Modeling_Heterogeneity_Cancer_Metabolism_MICOM), a genome-scale metabolic model of Homo sapiens: 3 reactions and 2 genes.

- L-cystine + 2 glutathionate(1-) <=> 2 L-cysteine + glutathione disulfide(2-) in the cytoplasm. Glutathione:cystine oxidoreductase (EC 1.8.4.4), no gene assigned. PMID 15189131, 932033. reaction according to KEGG MM
- NADP(3-) + 2 L-cysteine <=> H+ + NADPH(4-) + L-cystine in the cytoplasm. NADPH:CoA-glutathione oxidoreductase EC:1.8.1.9, encoded by TXNRD1 or TXNRD2. PMID 18042542.
- 3 H+ + sulfate + L-cysteine <=> S-sulfo-L-cysteine + H2O in the cytoplasm. Formation of sulfocysteine, no gene assigned. PMID 2621485. non-enzymatic reaction. Sulfocysteine is excreted in the urine.One proton added for elemental balancing.

Subsystem: Methionine and cysteine metabolism